7120_Two-cell_model (extrevaro/CYANICA): Phenylalanine, tyrosine and tryptophan biosynthesis
Organism: an organism or community that the file does not name
46 reactions and 33 genes.

1. L-Arogenate hydro-lyase (decarboxylating) (R00691), EC 4.2.1.51, 4.2.1.91, 5.4.99.5
   L-Arogenate ⇌ H2O + CO2 + L-Phenylalanine  (vegetative cell cytoplasm)
   Genes: alr4334

2. L-Phenylalanine:2-oxoglutarate aminotransferase (R00694), EC 2.6.1.1, 2.6.1.5, 2.6.1.57, 2.6.1.58, 2.6.1.9
   2-Oxoglutarate + L-Phenylalanine ⇌ L-Glutamate + Phenylpyruvate  (vegetative cell cytoplasm)
   Genes: all4966 or alr2092 or alr4853

3. L-Tyrosine:2-oxoglutarate aminotransferase (R00734), EC 2.6.1.5
   2-Oxoglutarate + L-Tyrosine ⇌ L-Glutamate + 3-(4-Hydroxyphenyl)pyruvate  (vegetative cell cytoplasm)
   Genes: all4966 or alr2092 or alr4853

4. Phenylpyruvate:oxygen oxidoreductase (hydroxylating,decarboxylating) (R01372), EC 1.13.11.27
   O2 + Phenylpyruvate ⇌ CO2 + 2-Hydroxyphenylacetate  (vegetative cell cytoplasm)
   Genes: all0771

5. L-arogenate:NAD+ oxidoreductase (R00733), EC 1.3.1.78, 1.3.1.79
   NADP+ + L-Arogenate ⇌ H+ + NADPH + CO2 + L-Tyrosine  (vegetative cell cytoplasm)
   Genes: all1141

6. Phosphoenolpyruvate:D-erythrose-4-phosphate (R01826), EC 2.5.1.54, 5.4.99.5
   H2O + Phosphoenolpyruvate + D-Erythrose 4-phosphate → Pi + 2-Dehydro-3-deoxy-D-arabino-heptonate 7-phosphate  (vegetative cell cytoplasm)
   Genes: all0408 or all0574 or all0747 or alr3050

7. 2-Dehydro-3-deoxy-D-arabino-heptonate 7-phosphate phosphate-lyase (R03083), EC 1.1.1.25, 2.5.1.19, 2.7.1.71, 4.2.1.10, 4.2.3.4
   2-Dehydro-3-deoxy-D-arabino-heptonate 7-phosphate → Pi + 3-Dehydroquinate  (vegetative cell cytoplasm)
   Genes: all0417 or alr1924

8. 3-Dehydroquinate hydro-lyase (R03084), EC 1.1.1.25, 2.5.1.19, 2.7.1.71, 4.2.1.10, 4.2.3.4
   3-Dehydroquinate ⇌ H2O + 3-Dehydroshikimate  (vegetative cell cytoplasm)
   Genes: alr2782

9. Shikimate:NADP+ 5-oxidoreductase (R02413), EC 1.1.1.25, 1.1.1.282
   NADP+ + Shikimate ⇌ H+ + NADPH + 3-Dehydroshikimate  (vegetative cell cytoplasm)
   Genes: alr2057

10. ATP:shikimate 3-phosphotransferase (R02412), EC 1.1.1.25, 2.5.1.19, 2.7.1.71, 4.2.1.10, 4.2.3.4
   ATP + Shikimate → ADP + Shikimate 3-phosphate  (vegetative cell cytoplasm)
   Genes: alr1244

11. Phosphoenolpyruvate:3-phosphoshikimate (R03460), EC 1.1.1.25, 2.5.1.19, 2.7.1.71, 4.2.1.10, 4.2.3.4
   Phosphoenolpyruvate + Shikimate 3-phosphate ⇌ Pi + 5-O-(1-Carboxyvinyl)-3-phosphoshikimate  (vegetative cell cytoplasm)
   Genes: all5019

12. 5-O-(1-Carboxyvinyl)-3-phosphoshikimate phosphate-lyase (R01714), EC 4.2.3.5
   5-O-(1-Carboxyvinyl)-3-phosphoshikimate → Pi + Chorismate  (vegetative cell cytoplasm)
   Genes: all0797

13. Chorismate pyruvate-lyase (amino-accepting) (R00985), EC 2.4.2.18, 4.1.1.48, 4.1.3.27, 5.3.1.24
   NH3 + Chorismate → H2O + Pyruvate + Anthranilate  (vegetative cell cytoplasm)
   Genes: all0269 and (all0328 or all0414 or alr3233)

14. N-(5-Phospho-D-ribosyl)anthranilate:pyrophosphate (R01073), EC 2.4.2.18, 4.1.3.27
   5-Phospho-alpha-D-ribose 1-diphosphate + Anthranilate → PPi + N-(5-Phospho-D-ribosyl)anthranilate  (vegetative cell cytoplasm)
   Genes: all0409 or alr1153

15. N-(5-Phospho-beta-D-ribosyl)anthranilate ketol-isomerase (R03509), EC 4.1.1.48, 4.1.3.27, 5.3.1.24
   N-(5-Phospho-D-ribosyl)anthranilate → 1-(2-Carboxyphenylamino)-1-deoxy-D-ribulose 5-phosphate  (vegetative cell cytoplasm)
   Genes: all5288

16. 1-(2-Carboxyphenylamino)-1-deoxy-D-ribulose-5-phosphate (R03508), EC 4.1.1.48, 4.1.3.27, 5.3.1.24
   1-(2-Carboxyphenylamino)-1-deoxy-D-ribulose 5-phosphate → H2O + CO2 + Indoleglycerol phosphate  (vegetative cell cytoplasm)
   Genes: all0413 or alr3235 or alr4746

17. (1S,2R)-1-C-(indol-3-yl)glycerol 3-phosphate (R02340), EC 4.2.1.20
   Indoleglycerol phosphate → Indole + D-Glyceraldehyde 3-phosphate  (vegetative cell cytoplasm)
   Genes: (all0410 and all0411) or (all3794 and alr4811)

18. L-Serine hydro-lyase (adding indoleglycerol-phosphate) (R00674), EC 4.2.1.20
   L-Serine + Indole ⇌ H2O + L-Tryptophan  (vegetative cell cytoplasm)
   Genes: (all0410 and all0411) or (all3794 and alr4811)

19. L-Serine hydro-lyase (adding indoleglycerol-phosphate) (R02722), EC 4.2.1.20
   L-Serine + Indoleglycerol phosphate → H2O + L-Tryptophan + D-Glyceraldehyde 3-phosphate  (vegetative cell cytoplasm)
   Genes: (all0410 and all0411) or (all3794 and alr4811)

20. Chorismate pyruvate-lyase (amino-accepting) (R00986), EC 2.4.2.18, 4.1.1.48, 4.1.3.27, 5.3.1.24
   L-Glutamine + Chorismate → Pyruvate + L-Glutamate + Anthranilate  (vegetative cell cytoplasm)
   Genes: all0269 and (all0328 or all0414 or alr3233)

21. Chorismate pyruvatemutase (R01715), EC 1.3.1.12, 2.5.1.54, 4.2.1.51, 5.4.99.5
   Chorismate ⇌ Prephenate  (vegetative cell cytoplasm)
   Genes: all4012

22. Prephenate hydro-lyase (decarboxylating) (R01373), EC 4.2.1.51, 4.2.1.91, 5.4.99.5
   Prephenate → H2O + CO2 + Phenylpyruvate  (vegetative cell cytoplasm)
   Genes: alr4334

23. Prephenate:NAD+ oxidoreductase(decarboxylating) (R01728), EC 1.3.1.12, 1.3.1.43, 5.4.99.5
   NAD+ + Prephenate → H+ + CO2 + NADH + 3-(4-Hydroxyphenyl)pyruvate  (vegetative cell cytoplasm)
   Genes: all1141 or all0418

24. R00691 (hR00691), EC 4.2.1.51, 4.2.1.91, 5.4.99.5
   L-Arogenate ⇌ H2O + CO2 + L-Phenylalanine  (heterocyst cytoplasm)
   Genes: alr4334

25. R00694 (hR00694), EC 2.6.1.1, 2.6.1.5, 2.6.1.57, 2.6.1.58, 2.6.1.9
   2-Oxoglutarate + L-Phenylalanine ⇌ L-Glutamate + Phenylpyruvate  (heterocyst cytoplasm)
   Genes: all4966 or alr2092 or alr4853

26. R00734 (hR00734), EC 2.6.1.5
   2-Oxoglutarate + L-Tyrosine ⇌ L-Glutamate + 3-(4-Hydroxyphenyl)pyruvate  (heterocyst cytoplasm)
   Genes: all4966 or alr2092 or alr4853

27. R01372 (hR01372), EC 1.13.11.27
   O2 + Phenylpyruvate ⇌ CO2 + 2-Hydroxyphenylacetate  (heterocyst cytoplasm)
   Genes: all0771

28. R00733 (hR00733), EC 1.3.1.78, 1.3.1.79
   NADP+ + L-Arogenate ⇌ H+ + NADPH + CO2 + L-Tyrosine  (heterocyst cytoplasm)
   Genes: all1141

29. R01826 (hR01826), EC 2.5.1.54, 5.4.99.5
   H2O + Phosphoenolpyruvate + D-Erythrose 4-phosphate → Pi + 2-Dehydro-3-deoxy-D-arabino-heptonate 7-phosphate  (heterocyst cytoplasm)
   Genes: all0408 or all0574 or all0747 or alr3050

30. R03083 (hR03083), EC 1.1.1.25, 2.5.1.19, 2.7.1.71, 4.2.1.10, 4.2.3.4
   2-Dehydro-3-deoxy-D-arabino-heptonate 7-phosphate → Pi + 3-Dehydroquinate  (heterocyst cytoplasm)
   Genes: all0417 or alr1924

31. R03084 (hR03084), EC 1.1.1.25, 2.5.1.19, 2.7.1.71, 4.2.1.10, 4.2.3.4
   3-Dehydroquinate ⇌ H2O + 3-Dehydroshikimate  (heterocyst cytoplasm)
   Genes: alr2782

32. R02413 (hR02413), EC 1.1.1.25, 1.1.1.282
   NADP+ + Shikimate ⇌ H+ + NADPH + 3-Dehydroshikimate  (heterocyst cytoplasm)
   Genes: alr2057

33. R02412 (hR02412), EC 1.1.1.25, 2.5.1.19, 2.7.1.71, 4.2.1.10, 4.2.3.4
   ATP + Shikimate → ADP + Shikimate 3-phosphate  (heterocyst cytoplasm)
   Genes: alr1244

34. R03460 (hR03460), EC 1.1.1.25, 2.5.1.19, 2.7.1.71, 4.2.1.10, 4.2.3.4
   Phosphoenolpyruvate + Shikimate 3-phosphate ⇌ Pi + 5-O-(1-Carboxyvinyl)-3-phosphoshikimate  (heterocyst cytoplasm)
   Genes: all5019

35. R01714 (hR01714), EC 4.2.3.5
   5-O-(1-Carboxyvinyl)-3-phosphoshikimate → Pi + Chorismate  (heterocyst cytoplasm)
   Genes: all0797

36. R00985 (hR00985), EC 2.4.2.18, 4.1.1.48, 4.1.3.27, 5.3.1.24
   NH3 + Chorismate → H2O + Pyruvate + Anthranilate  (heterocyst cytoplasm)
   Genes: all0269 and (all0328 or all0414 or alr3233)

37. R01073 (hR01073), EC 2.4.2.18, 4.1.3.27
   5-Phospho-alpha-D-ribose 1-diphosphate + Anthranilate → PPi + N-(5-Phospho-D-ribosyl)anthranilate  (heterocyst cytoplasm)
   Genes: all0409 or alr1153

38. R03509 (hR03509), EC 4.1.1.48, 4.1.3.27, 5.3.1.24
   N-(5-Phospho-D-ribosyl)anthranilate → 1-(2-Carboxyphenylamino)-1-deoxy-D-ribulose 5-phosphate  (heterocyst cytoplasm)
   Genes: all5288

39. R03508 (hR03508), EC 4.1.1.48, 4.1.3.27, 5.3.1.24
   1-(2-Carboxyphenylamino)-1-deoxy-D-ribulose 5-phosphate → H2O + CO2 + Indoleglycerol phosphate  (heterocyst cytoplasm)
   Genes: all0413 or alr3235 or alr4746

40. R02340 (hR02340), EC 4.2.1.20
   Indoleglycerol phosphate → Indole + D-Glyceraldehyde 3-phosphate  (heterocyst cytoplasm)
   Genes: (all0410 and all0411) or (all3794 and alr4811)

41. R00674 (hR00674), EC 4.2.1.20
   L-Serine + Indole ⇌ H2O + L-Tryptophan  (heterocyst cytoplasm)
   Genes: (all0410 and all0411) or (all3794 and alr4811)

42. R02722 (hR02722), EC 4.2.1.20
   L-Serine + Indoleglycerol phosphate → H2O + L-Tryptophan + D-Glyceraldehyde 3-phosphate  (heterocyst cytoplasm)
   Genes: (all0410 and all0411) or (all3794 and alr4811)

43. R00986 (hR00986), EC 2.4.2.18, 4.1.1.48, 4.1.3.27, 5.3.1.24
   L-Glutamine + Chorismate → Pyruvate + L-Glutamate + Anthranilate  (heterocyst cytoplasm)
   Genes: all0269 and (all0328 or all0414 or alr3233)

44. R01715 (hR01715), EC 1.3.1.12, 2.5.1.54, 4.2.1.51, 5.4.99.5
   Chorismate ⇌ Prephenate  (heterocyst cytoplasm)
   Genes: all4012

45. R01373 (hR01373), EC 4.2.1.51, 4.2.1.91, 5.4.99.5
   Prephenate → H2O + CO2 + Phenylpyruvate  (heterocyst cytoplasm)
   Genes: alr4334

46. R01728 (hR01728), EC 1.3.1.12, 1.3.1.43, 5.4.99.5
   NAD+ + Prephenate → H+ + CO2 + NADH + 3-(4-Hydroxyphenyl)pyruvate  (heterocyst cytoplasm)
   Genes: all1141 or all0418